AGORA 1.03 Bifidobacterium thermacidophilum subsp. thermacidophilum DSM 15837: Peptide metabolism
Organism: Bifidobacterium thermacidophilum subsp. thermacidophilum DSM 15837
18 reactions and 2 genes.

reaction | equation | compartment | EC | gene rule | PMID
ALAASP1c: Hydrolysis of L-alanyl-L-aspartate | L-alanyl-L-aspartate + H2O <=> L-alanine + L-aspartate(1-) | cytosol | - | g.239981.CDS.284 or g.239981.CDS.1128 | -
ALAGLN1c: Hydrolysis of L-alanyl-L-glutamine | L-alanyl-L-glutamine + H2O <=> L-alanine + L-glutamine | cytosol | - | g.239981.CDS.284 or g.239981.CDS.1128 | -
ALAGLU1c: Hydrolysis of L-alanyl-L-glutamate | L-alanyl-L-glutamate + H2O <=> L-alanine + L-glutamate(1-) | cytosol | - | g.239981.CDS.284 or g.239981.CDS.1128 | -
ALAGLY1c: Hydrolysis of L-alanylglycine | L-alanylglycine + H2O <=> L-alanine + Glycine | cytosol | - | g.239981.CDS.284 or g.239981.CDS.1128 | -
ALAHIS1c: Hydrolysis of L-alanyl-L-histidine | L-alanyl-L-histidine + H2O <=> L-alanine + L-histidine | cytosol | - | g.239981.CDS.284 or g.239981.CDS.1128 | -
ALALEU1c: Hydrolysis of L-alanyl-L-leucine | L-alanyl-L-leucine + H2O <=> L-alanine + L-leucine | cytosol | - | g.239981.CDS.284 or g.239981.CDS.1128 | -
ALATHR1c: Hydrolysis of L-alanyl-L-threonine | L-alanyl-L-threonine + H2O <=> L-alanine + L-threonine | cytosol | - | g.239981.CDS.284 or g.239981.CDS.1128 | -
METALA1c: Hydrolysis of L-methionyl-L-alanine | H2O + L-methionyl-L-alanine <=> L-alanine + L-methionine | cytosol | - | g.239981.CDS.284 or g.239981.CDS.1128 | -
GLYMET1c: Hydrolysis of Glycyl-L-methionine | Glycyl-L-methionine + H2O <=> Glycine + L-methionine | cytosol | - | g.239981.CDS.284 or g.239981.CDS.1128 | -
GLYASN1c: Hydrolysis of Glycyl-L-asparagine | Glycyl-L-asparagine + H2O <=> L-asparagine + Glycine | cytosol | - | g.239981.CDS.284 or g.239981.CDS.1128 | -
GLYASP1c: Hydrolysis of Glycyl-L-aspartate | Glycyl-L-aspartate + H2O <=> L-aspartate(1-) + Glycine | cytosol | - | g.239981.CDS.284 or g.239981.CDS.1128 | -
GLYGLN1c: Hydrolysis of Glycyl-L-glutamine | Glycyl-L-glutamine + H2O <=> L-glutamine + Glycine | cytosol | - | g.239981.CDS.284 or g.239981.CDS.1128 | -
GLYGLU1c: Hydrolysis of Glycyl-L-glutamate | Glycyl-L-glutamate + H2O <=> L-glutamate(1-) + Glycine | cytosol | - | g.239981.CDS.284 or g.239981.CDS.1128 | -
GLYLEUHYDROc: Hydrolysis of Glycylleucine | Glycylleucine + H2O <=> Glycine + L-leucine | cytosol | 3.4.11.2 | g.239981.CDS.284 or g.239981.CDS.1128 | -
GLYPHEHYc: Hydrolysis of Glycylphenylalanine | Glycylphenylalanine + H2O <=> Glycine + L-phenylalanine | cytosol | 3.4.11.2, 3.4.13 | g.239981.CDS.284 or g.239981.CDS.1128 | -
GLYPROPRO1c: Hydrolysis of Prolylglycine | Glycylproline + H2O <=> Glycine + L-proline | cytosol | 3.4.13.18 | g.239981.CDS.284 or g.239981.CDS.1128 | -
GLYTYR1c: Hydrolysis of Glycyl-L-tyrosine | Glycyl-L-tyrosine + H2O <=> Glycine + L-tyrosine | cytosol | - | g.239981.CDS.284 or g.239981.CDS.1128 | -
AMPTASEGC: Gly-Cys aminopeptidase | Gly-Cys + H2O => L-cysteine + Glycine | cytosol | - | g.239981.CDS.284 or g.239981.CDS.1128 | -